Pathway: Phosphotransferase system (PTS) - Hydrogenophaga sp. YM1
KEGG pathway hyy02060
Organism: Hydrogenophaga sp. YM1 (Prokaryotes > Bacteria > Betaproteobacteria > Hydrogenophaga)
Projected from a reference pathway through KEGG orthologs, so not all of it need apply to this organism.
Class: Environmental Information Processing > Membrane transport

## Interactions and regulation (reference wiring, genes placed by orthology)
* ptsP activates JNX00_20925 [ptsH] by phosphorylation.
* JNX00_20925 [ptsH] activates JNX00_20930 [manXa] by phosphorylation.
* JNX00_20930 [manXa] is linked to D-Mannose 6-phosphate (relation type not given).
* D-Mannose is linked to JNX00_20930 [manXa] (relation type not given).
* Nitrogen is linked to JNX00_21535 [ptsN] (relation type not given).

## Genes
* ptsP (JNX00_20920): (GenBank) phosphoenolpyruvate--protein phosphotransferase [K08483; EC 2.7.3.9]
* JNX00_20925: HPr family phosphocarrier protein [K02784]
* JNX00_20930: PTS fructose transporter subunit IIA [K02793; EC 2.7.1.191]
* JNX00_21535: PTS sugar transporter subunit IIA [K02806; EC 2.7.1.-]
